One subsystem of iPC815 (BioModels BIOMD0000001082), a genome-scale metabolic model of an unnamed organism: 8 reactions and 9 genes.
The model assigns no subsystems; reactions are grouped by the KEGG pathway of their KEGG reaction, so a group may be only a fragment of its pathway.

1. Aspartate kinase, EC 2.7.2.4
   L-Aspartate + ATP <=> 4-Phospho-L-aspartate + ADP  (cytosol)
   Genes: thrA [YPO0459] or lysC [YPO3719] or metL [YPO0116]

2. Aspartate-semialdehyde dehydrogenase, EC 1.2.1.11
   L-Aspartate 4-semialdehyde + NADP+ + Phosphate <=> 4-Phospho-L-aspartate + H+ + NADPH  (cytosol)
   Genes: asd [YPO3949]

3. Homoserine dehydrogenase (NADPH), EC 1.1.1.3
   L-Homoserine + NADP+ <=> L-Aspartate 4-semialdehyde + H+ + NADPH  (cytosol)
   Genes: thrA [YPO0459]

4. Tetrahydrodipicolinate succinylase, EC 2.3.1.117
   H2O + Succinyl-CoA + 2,3,4,5-Tetrahydrodipicolinate => CoA + N-Succinyl-2-L-amino-6-oxoheptanedioate  (cytosol)
   Genes: dapD [YPO1041]

5. Succinyldiaminopimelate transaminase, EC 2.6.1.17
   L-Glutamate + N-Succinyl-2-L-amino-6-oxoheptanedioate => 2-Oxoglutarate + N-Succinyl-LL-2,6-diaminoheptanedioate  (cytosol)
   Genes: argD [YPO1962]

6. Succinyl-diaminopimelate desuccinylase, EC 3.5.1.18
   H2O + N-Succinyl-LL-2,6-diaminoheptanedioate => LL-2,6-Diaminoheptanedioate + Succinate  (cytosol)
   Genes: dapE [YPO3053]

7. Diaminopimelate epimerase, EC 5.1.1.7
   LL-2,6-Diaminoheptanedioate <=> Meso-2,6-Diaminoheptanedioate  (cytosol)
   Genes: dapF [YPO3845]

8. Diaminopimelate decarboxylase, EC 4.1.1.20
   Meso-2,6-Diaminoheptanedioate + H+ => CO2 + L-Lysine  (cytosol)
   Genes: lysA [YPO0796]

Genes: asd, thrA, lysC, metL, lysA, dapF, dapE, dapD, argD

Subsystem: Lysine biosynthesis